One subsystem of H_volcanii_curated (amyschmid/Haloferax-volcanii-model), a genome-scale metabolic model of an organism or community that the file does not name: 16 reactions and 21 genes.
The model file names no subsystems; reactions are grouped by the subsystem or pathway that their identifiers have in BiGG, VMH, KEGG or MetaCyc, so a group may be only a fragment of its pathway.

1. acetyl CoA L serine O acetyltransferase, EC 2.3.1.30
   Acetyl-CoA + L-Serine => CoA + O-Acetyl-L-serine  (cytosol_0)
   Genes: fig|309800__SBML_DOT6SBML_DOT__peg.2948

2. O3 acetyl L serine hydrogen sulfide 2 amino 2 carboxyethyltransferase, EC 2.5.1.47, 2.5.1.65
   H2S + O-Acetyl-L-serine => Acetate + L-Cysteine  (cytosol_0)
   Genes: fig|309800__SBML_DOT6SBML_DOT__peg.2617

3. L Cysteine hydrogen sulfide lyase deaminating pyruvate forming, EC 4.1.99.1, 4.4.1.1, 4.4.1.28
   H2O + L-Cysteine => NH3 + Pyruvate + H+ + H2S  (cytosol_0)
   Genes: (fig|309800__SBML_DOT6SBML_DOT__peg.3693) or (fig|309800__SBML_DOT6SBML_DOT__peg.3881)

4. 3-Mercaptopyruvate:cyanide sulfurtransferase, EC 2.8.1.2
   Sulfite + Mercaptopyruvate <=> Pyruvate + H2S2O3  (cytosol_0)
   Genes: fig|309800__SBML_DOT6SBML_DOT__peg.284

5. 3-sulfolactate bisulfite-lyase, EC 4.4.1.24
   3-Sulfolactate <=> Pyruvate + Sulfite  (cytosol_0)
   Genes: (fig|309800__SBML_DOT6SBML_DOT__peg.1195) or (fig|309800__SBML_DOT6SBML_DOT__peg.1887)

6. O acetyl L homoserine acetate lyase L homocysteine forming
   H2S2O3 + O-Acetyl-L-homoserine + trdrd => Acetate + H+ + Sulfite + Homocysteine + trdox  (cytosol_0)
   Genes: (fig|309800__SBML_DOT6SBML_DOT__peg.2403) or (fig|309800__SBML_DOT6SBML_DOT__peg.3933) or (fig|309800__SBML_DOT6SBML_DOT__peg.3935)

7. 5 Methyltetrahydropteroyltri L glutamate L homocysteine S methyltransferase, EC 2.1.1.14
   Homocysteine + 5-Methyltetrahydropteroyltri-L-glutamate <=> L-Methionine + Tetrahydropteroyltri-L-glutamate  (cytosol_0)
   Genes: (fig|309800__SBML_DOT6SBML_DOT__peg.3685) or (fig|309800__SBML_DOT6SBML_DOT__peg.3686)

8. ATP L methionine S adenosyltransferase, EC 2.5.1.6
   H2O + ATP + L-Methionine => Phosphate + PPi + S-Adenosyl-L-methionine + H+  (cytosol_0)
   Genes: fig|309800__SBML_DOT6SBML_DOT__peg.2612

9. L-methionine:oxidized-thioredoxin S-oxidoreductase, EC 1.8.4.13, 1.8.4.14
   H2O + L-Methionine + trdox <=> L-Methionine S-oxide + trdrd  (cytosol_0)
   Genes: fig|309800__SBML_DOT6SBML_DOT__peg.598

10. S-Adenosyl-L-homocysteine hydrolase, EC 3.3.1.1
   H2O + S-Adenosyl-homocysteine <=> Homocysteine + Adenosine  (cytosol_0)
   Genes: (fig|309800__SBML_DOT6SBML_DOT__peg.1149) or (fig|309800__SBML_DOT6SBML_DOT__peg.3276)

11. O4 succinyl L homoserine hydrogen sulfide S 3 amino 3 carboxypropyltransferase, EC 2.5.1.-, 2.5.1.48
   H2S + O-Succinyl-L-homoserine => Succinate + Homocysteine  (cytosol_0)
   Genes: (fig|309800__SBML_DOT6SBML_DOT__peg.3933) or (fig|309800__SBML_DOT6SBML_DOT__peg.3935) or (fig|309800__SBML_DOT6SBML_DOT__peg.2403)

12. O acetyl L homoserine hydrogen sulfide S 3 amino 3 carboxypropyltransferase, EC 2.5.1.49, 4.2.99.10
   H2S + O-Acetyl-L-homoserine => Acetate + Homocysteine  (cytosol_0)
   Genes: (fig|309800__SBML_DOT6SBML_DOT__peg.3933) or (fig|309800__SBML_DOT6SBML_DOT__peg.3935) or (fig|309800__SBML_DOT6SBML_DOT__peg.2403)

13. Acetyl-CoA:L-homoserine O-acetyltransferase, EC 2.3.1.31
   Acetyl-CoA + L-Homoserine => CoA + O-Acetyl-L-homoserine  (cytosol_0)
   Genes: fig|309800__SBML_DOT6SBML_DOT__peg.3934

14. 3-Mercaptolactate:NAD+ oxidoreductase, EC 1.1.1.27
   NAD + 3-Mercaptolactate <=> NADH + H+ + Mercaptopyruvate  (cytosol_0)
   Genes: (fig|309800__SBML_DOT6SBML_DOT__peg.1197) or (fig|309800__SBML_DOT6SBML_DOT__peg.3943)

15. S-Adenosylmethioninamine:putrescine 3-aminopropyltransferase, EC 2.5.1.16
   Putrescine + S-Adenosylmethioninamine => H+ + 5-Methylthioadenosine + Spermidine  (cytosol_0)
   Genes: fig|309800__SBML_DOT6SBML_DOT__peg.351

16. S methyl 5 thioadenosine phosphate S methyl 5 thio alpha D ribosyl transferase, EC 2.4.2.28
   Phosphate + 5-Methylthioadenosine <=> Adenine + methylthioribose-1-phosphate  (cytosol_0)
   Genes: fig|309800__SBML_DOT6SBML_DOT__peg.1665

Genes: fig|309800__SBML_DOT6SBML_DOT__peg.2948, fig|309800__SBML_DOT6SBML_DOT__peg.2617, fig|309800__SBML_DOT6SBML_DOT__peg.1665, fig|309800__SBML_DOT6SBML_DOT__peg.3933, fig|309800__SBML_DOT6SBML_DOT__peg.3935, fig|309800__SBML_DOT6SBML_DOT__peg.2403, fig|309800__SBML_DOT6SBML_DOT__peg.3685, fig|309800__SBML_DOT6SBML_DOT__peg.3686, fig|309800__SBML_DOT6SBML_DOT__peg.3693, fig|309800__SBML_DOT6SBML_DOT__peg.3881, fig|309800__SBML_DOT6SBML_DOT__peg.2612, fig|309800__SBML_DOT6SBML_DOT__peg.284, fig|309800__SBML_DOT6SBML_DOT__peg.598, fig|309800__SBML_DOT6SBML_DOT__peg.3934, fig|309800__SBML_DOT6SBML_DOT__peg.1197, fig|309800__SBML_DOT6SBML_DOT__peg.3943, fig|309800__SBML_DOT6SBML_DOT__peg.1195, fig|309800__SBML_DOT6SBML_DOT__peg.1887, fig|309800__SBML_DOT6SBML_DOT__peg.351, fig|309800__SBML_DOT6SBML_DOT__peg.1149, fig|309800__SBML_DOT6SBML_DOT__peg.3276

Subsystem: Cysteine and methionine metabolism